De Novo Triacylglycerol Biosynthesis TG(22:0/21:0/i-24:0) (PW163020)

Organism: Bos taurus
Category: Metabolic
Propagated by homology from PW037183

Description
A triglyceride (TG, triacylglycerol, TAG, or triacylglyceride) is an ester derived from glycerol and three fatty acids. Triglycerides are the main constituents of body fat in humans and other animals, as well as vegetable fat. They are also present in the blood to enable the bidirectional transference of adipose fat and blood glucose from the liver, and are a major component of human skin oils. (Wikipedia) De novo biosynthesis of triglycerides is also known as the phosphatidic acid pathway, and it is mainly associated with the liver and adipose tissue. All membrane-localized enzymes are coloured dark green in the image. First, dihydroxyacetone phosphate (or glycerone phosphate) from glycolysis is used by the cytosolic enzyme glycerol-3-phosphate dehydrogenase [NAD(+)] to synthesize sn-glycerol 3-phosphate. Second, the mitochondrial outer membrane enzyme glycerol-3-phosphate acyltransferase esterifies an acyl-group to the sn-1 position of sn-glycerol 3-phosphate to form 1-acyl-sn-glycerol 3-phosphate (lysophosphatidic acid or LPA). The next three steps are localized to the endoplasmic reticulum membrane. The enzyme 1-acyl-sn-glycerol-3-phosphate acyltransferase converts LPA into phosphatidic acid (1,2-diacyl-sn-glycerol 3-phosphate) by esterifying an acyl-group to the sn-2 position of the glycerol backbone. Next, magnesium-dependent phosphatidate phosphatase catalyzes the conversion of phosphatidic acid into diacylglycerol. Last, the enzyme diacylglycerol O-acyltransferase synthesizes triacylglycerol from diacylglycerol and a fatty acyl-CoA.

Reactions among these elements
1. Dihydroxyacetone phosphate + NADH => Glycerol 3-phosphate + NAD; enzyme: Glycerol-3-phosphate dehydrogenase [NAD(+)], cytoplasmic (GPD1)
2. Docosanoyl-CoA + Glycerol 3-phosphate => Coenzyme A + LysoPA(22:0/0:0); enzyme: Glycerol-3-phosphate acyltransferase (GNPAT)
3. LysoPA(22:0/0:0) + Heneicosanoyl-CoA => Coenzyme A + PA(22:0/21:0); enzyme: 1-Acyl-sn-glycerol-3-phosphate acyltransferase
4. PA(22:0/21:0) + Water => DG(22:0/21:0/0:0) + Phosphate; enzyme: Phosphatidate phosphatase
5. DG(22:0/21:0/0:0) + Isotetracosanoyl-CoA => TG(22:0/21:0/i-24:0) + Coenzyme A; enzyme: Diacylglycerol O-acyltransferase

Proteins
Glycerol-3-phosphate dehydrogenase [NAD(+)], cytoplasmic (GPD1, Q5EA88)

Metabolites
Coenzyme A; DG(22:0/21:0/0:0); Dihydroxyacetone phosphate; Docosanoyl-CoA; Glycerol 3-phosphate; Heneicosanoyl-CoA; Hydrogen Ion; Isotetracosanoyl-CoA; LysoPA(22:0/0:0); NAD; NADH; PA(22:0/21:0); Phosphate; TG(22:0/21:0/i-24:0); Water